# Metabolic pathways - Anopheles funestus (African malaria mosquito) (part 5 of 9)
KEGG pathway afun01100
Organism: Anopheles funestus (African malaria mosquito) (Eukaryotes > Animals > Insects > Diptera)
Derived from the reference map by orthology, which does not show that the pathway is active here.

Melatonin biosynthesis, animals, tryptophan => serotonin => melatonin (module M00037, partly present)
1. L-Tryptophan <=> 5-Hydroxy-L-tryptophan. Tetrahydrobiopterin + L-Tryptophan + Oxygen <=> 5-Hydroxy-L-tryptophan + Dihydrobiopterin + H2O (R01814, EC 1.14.16.4). Catalysed by tryptophan 5-monooxygenase: Trhn (125770368).
2. 5-Hydroxy-L-tryptophan <=> Serotonin. 5-Hydroxy-L-tryptophan <=> Serotonin + CO2 (R02701, EC 4.1.1.28). Catalysed by aromatic-L-amino-acid/L-tryptophan decarboxylase: 125761935.
3. Serotonin <=> N-Acetylserotonin. Acetyl-CoA + Serotonin <=> CoA + N-Acetylserotonin (R02911, EC 2.3.1.87). Catalysed by arylalkylamine N-acetyltransferase: speck (125762634).
4. N-Acetylserotonin <=> Melatonin. Reaction R03130. No gene is listed for this step.

Glycogen biosynthesis, glucose-1P => glycogen/starch (module M00854, partly present)
1. D-Glucose 1-phosphate <=> UDP-glucose. Reaction R00289 (UGP), as in step 3 of module M00549.
2. UDP-glucose <=> Amylose. UDP-glucose + Amylose <=> UDP + Amylose (R00292, EC 2.4.1.11). Catalysed by glycogen synthase: GlyS (125761905).
3. From the substrate of step 1: D-Glucose 1-phosphate <=> ADP-glucose. Reaction R00948. No gene is listed for this step.
4. ADP-glucose <=> Amylose. Reaction R02421. No gene is listed for this step.
5. Amylose <=> Starch (R02110, EC 2.4.1.18). Catalysed by 1,4-alpha-glucan branching enzyme: AGBE (125772349).

CMP-Neu5Ac/Neu5Gc biosynthesis, animals, UDP-GlcNAc => CMP-Neu5Ac => CMP-Neu5Gc (module M00955, partly present)
1. UDP-N-acetyl-alpha-D-glucosamine <=> N-Acetyl-D-mannosamine. Reaction R00414. No gene is listed for this step.
2. N-Acetyl-D-mannosamine <=> N-Acetyl-D-mannosamine 6-phosphate. Reaction R02705. No gene is listed for this step.
3. N-Acetyl-D-mannosamine 6-phosphate <=> N-Acetylneuraminate 9-phosphate. N-Acetylneuraminate 9-phosphate + Orthophosphate <=> N-Acetyl-D-mannosamine 6-phosphate + Phosphoenolpyruvate + H2O (R04435, EC 2.5.1.56, 2.5.1.57). Catalysed by sialic acid synthase: NANS (125763207).
4. N-Acetylneuraminate 9-phosphate <=> N-Acetylneuraminate. N-Acetylneuraminate 9-phosphate + H2O <=> N-Acetylneuraminate + Orthophosphate (R01805, EC 3.1.3.29). Catalysed by N-acylneuraminate-9-phosphatase: 125760812.
5. N-Acetylneuraminate <=> CMP-N-acetylneuraminate. CTP + N-Acetylneuraminate <=> Diphosphate + CMP-N-acetylneuraminate (R01117, EC 2.7.7.43). Catalysed by N-acylneuraminate/3-deoxy-D-glycero-D-galacto-nononate cytidylyltransferase: Csas (125764397).
6. CMP-N-acetylneuraminate <=> CMP-N-glycoloylneuraminate. Reaction R01115. No gene is listed for this step.

C19-Steroid hormone biosynthesis, pregnenolone => testosterone => dihydrotestosterone (module M00976, partly present)
1. Pregnenolone <=> 17alpha-Hydroxypregnenolone. Reaction R03783. No gene is listed for this step.
2. 17alpha-Hydroxypregnenolone <=> Dehydroepiandrosterone. Reaction R08517. No gene is listed for this step.
3. Dehydroepiandrosterone <=> Androstenedione. Dehydroepiandrosterone + NAD+ <=> Androstenedione + NADH + H+ (R01837, EC 1.1.1.145, 5.3.3.1). Catalysed by 3beta-hydroxy-Delta5-steroid dehydrogenase / steroid Delta-isomerase: 125767669.
4. Androstenedione <=> Testosterone. Testosterone + NAD+ <=> Androstenedione + NADH + H+ (R01836, EC 1.1.1.239). Catalysed by 17beta-estradiol 17-dehydrogenase / 3alpha(17beta)-hydroxysteroid dehydrogenase (NAD+) / 3-oxoacyl-[acyl-carrier protein] reductase alpha subunit: 125765381.
5. Testosterone <=> Dihydrotestosterone. Dihydrotestosterone + NADP+ <=> Testosterone + NADPH + H+ (R02497, EC 1.3.1.22). Catalysed by 3-oxo-5-alpha-steroid 4-dehydrogenase 3 / polyprenol reductase: 125767823.

Inositol phosphate metabolism, Ins(1,3,4)P3 => phytate (module M00132, partly present)
1. 1D-myo-Inositol 1,3,4-trisphosphate <=> 1D-myo-Inositol 1,3,4,6-tetrakisphosphate. Reaction R03429. No gene is listed for this step.
2. 1D-myo-Inositol 1,3,4,6-tetrakisphosphate <=> 1D-myo-Inositol 1,3,4,5,6-pentakisphosphate. ATP + 1D-myo-Inositol 1,3,4,6-tetrakisphosphate <=> ADP + 1D-myo-Inositol 1,3,4,5,6-pentakisphosphate (R03478, EC 2.7.1.140). Catalysed by inositol-polyphosphate multikinase: 125770915, 125770918.
3. 1D-myo-Inositol 1,3,4,5,6-pentakisphosphate <=> Phytic acid. Phytic acid + ADP <=> 1D-myo-Inositol 1,3,4,5,6-pentakisphosphate + ATP (R05202, EC 2.7.1.158). Catalysed by inositol-pentakisphosphate 2-kinase: Ipk1 (125761992).

Phosphatidylethanolamine (PE) biosynthesis, PA => PS => PE (module M00093, partly present)
1. Phosphatidate <=> CDP-diacylglycerol. CTP + Phosphatidate <=> Diphosphate + CDP-diacylglycerol (R01799, EC 2.7.7.41). Catalysed by phosphatidate cytidylyltransferase: Cds (125770668).
2. CDP-diacylglycerol <=> Phosphatidylserine. Reaction R01800. No gene is listed for this step.
3. Phosphatidylserine <=> Phosphatidylethanolamine. Phosphatidylserine <=> Phosphatidylethanolamine + CO2 (R02055, EC 4.1.1.65). Catalysed by phosphatidylserine decarboxylase: Pisd (125761530).

Further reactions
* (25R)-3alpha,7alpha,12alpha-Trihydroxy-5beta-cholestan-26-oyl-CoA <=> (25S)-3alpha,7alpha,12alpha-Trihydroxy-5beta-cholestan-26-oyl-CoA (R08734, EC 5.1.99.4). Catalysed by alpha-methylacyl-CoA racemase: Amacr (125763955).
* (25R)-3alpha,7alpha-Dihydroxy-5beta-cholestanoyl-CoA <=> (25S)-3alpha,7alpha-Dihydroxy-5beta-cholestanoyl-CoA (R08739, EC 5.1.99.4). Catalysed by alpha-methylacyl-CoA racemase: Amacr.
* 4,4-Dimethyl-5alpha-cholesta-8,14,24-trien-3beta-ol <=> 14-Demethyllanosterol. 14-Demethyllanosterol + NADP+ <=> 4,4-Dimethyl-5alpha-cholesta-8,14,24-trien-3beta-ol + NADPH + H+ (R05639, EC 1.3.1.70). Catalysed by Delta14-sterol reductase (lamin-B receptor): LBR (125766090).
* OPC8-CoA <=> trans-2-Enoyl-OPC8-CoA. OPC8-CoA + FAD <=> trans-2-Enoyl-OPC8-CoA + FADH2 (R07888, EC 1.3.3.6). Catalysed by acyl-CoA oxidase: 125766203, Acox3, 125767963, 125767964, 125770015.
* OPC6-CoA <=> trans-2-Enoyl-OPC6-CoA. OPC6-CoA + FAD <=> trans-2-Enoyl-OPC6-CoA + FADH2 (R07892, EC 1.3.3.6). Catalysed by acyl-CoA oxidase: 125766203, Acox3, 125767963, 125767964, 125770015.
* OPC4-CoA <=> trans-2-Enoyl-OPC4-CoA. OPC4-CoA + FAD <=> trans-2-Enoyl-OPC4-CoA + FADH2 (R07896, EC 1.3.3.6). Catalysed by acyl-CoA oxidase: 125766203, Acox3, 125767963, 125767964, 125770015.
* 4-Coumarate <=> p-Coumaroyl-CoA. ATP + 4-Coumarate + CoA <=> AMP + Diphosphate + p-Coumaroyl-CoA (R01616, EC 6.2.1.12). Catalysed by 4-coumarate--CoA ligase: 125761665, 125761667, 125761668, 125762554, pdgy (125765890).
* Pyruvate <=> Oxaloacetate. ATP + Pyruvate + HCO3- <=> ADP + Orthophosphate + Oxaloacetate (R00344, EC 6.4.1.1). Catalysed by pyruvate carboxylase: PCB (125771603).
* Citrate <=> Acetyl-CoA. ATP + Citrate + CoA <=> ADP + Orthophosphate + Acetyl-CoA + Oxaloacetate (R00352, EC 2.3.3.8). Catalysed by ATP citrate (pro-S)-lyase: ATPCL (125762607).
* 2-Oxoglutarate <=> L-Glutamate. L-Glutamate + NADP+ + H2O <=> 2-Oxoglutarate + Ammonia + NADPH + H+ (R00248, EC 1.4.1.3). Catalysed by glutamate dehydrogenase (NAD(P)+): Gdh (125760796), bb8 (125774636).
* D-Erythrose 4-phosphate + Glycerone phosphate <=> Sedoheptulose 1,7-bisphosphate. Sedoheptulose 1,7-bisphosphate <=> Glycerone phosphate + D-Erythrose 4-phosphate (R01829, EC 4.1.2.13). Catalysed by fructose-bisphosphate aldolase, class I: Ald1.
* 3-Methyl-2-oxobutanoic acid <=> L-Valine. L-Valine + 2-Oxoglutarate <=> 3-Methyl-2-oxobutanoic acid + L-Glutamate (R01214, EC 2.6.1.42). Catalysed by branched-chain amino acid aminotransferase: Bcat.
* (S)-3-Methyl-2-oxopentanoic acid <=> L-Isoleucine. L-Isoleucine + 2-Oxoglutarate <=> (S)-3-Methyl-2-oxopentanoic acid + L-Glutamate (R02199, EC 2.6.1.42). Catalysed by branched-chain amino acid aminotransferase: Bcat.
* Dolichyl phosphate D-mannose + [Protein]-L-serine <=> (Man)1 (Ser/Thr)1. Dolichyl phosphate D-mannose + [Protein]-L-serine <=> Dolichyl phosphate + G13027 (R07620, EC 2.4.1.109). Catalysed by dolichyl-phosphate-mannose-protein mannosyltransferase: twisted (125760514), rt (125772429).
* (GalNAc)1 (GlcNAc)1 (Man)1 (Rib-ol)1 (P)2 (Ser/Thr)1 <=> (GalNAc)1 (GlcNAc)1 (Man)1 (Rib-ol)2 (P)3 (Ser/Thr)1. G13093 + CDP-ribitol <=> G13094 + CMP (R12295, EC 2.7.8.-). Catalysed by fukutin-related protein: 125761989.
* (GalNAc)1 (GlcNAc)1 (Man)1 (Rib-ol)2 (Xyl)1 (P)3 (Ser/Thr)1 <=> (GalNAc)1 (GlcA)1 (GlcNAc)1 (Man)1 (Rib-ol)2 (Xyl)1 (P)3 (Ser/Thr)1. G13095 + UDP-D-glucuronate <=> G13096 + UDP (R12296, EC 2.4.1.-). Catalysed by beta-1,4-glucuronyltransferase 1: 125769027.
* D-Glycerate <=> 2-Phospho-D-glycerate. D-Glycerate + ATP <=> 2-Phospho-D-glycerate + ADP (R08572, EC 2.7.1.165). Catalysed by glycerate 2-kinase: 125766242.
* L-Glutamate <=> L-Glutamyl-tRNA(Glu). tRNA(Glu) + L-Glutamate + ATP <=> L-Glutamyl-tRNA(Glu) + Diphosphate + AMP (R05578, EC 6.1.1.17). Catalysed by glutamyl-tRNA synthetase: GluRS-m (125765031); bifunctional glutamyl/prolyl-tRNA synthetase: GluProRS (125764665).
* Malonyl-[acp] methyl ester <=> 3-Ketoglutaryl-[acp] methyl ester. Malonyl-[acp] methyl ester + Malonyl-[acyl-carrier protein] <=> 3-Ketoglutaryl-[acp] methyl ester + CO2 + Acyl-carrier protein (R10115, EC 2.3.1.179). Catalysed by 3-oxoacyl-[acyl-carrier-protein] synthase II: 125775071.
* Glutaryl-[acp] methyl ester <=> 3-Ketopimeloyl-[acp] methyl ester. Glutaryl-[acp] methyl ester + Malonyl-[acyl-carrier protein] <=> 3-Ketopimeloyl-[acp] methyl ester + CO2 + Acyl-carrier protein (R10119, EC 2.3.1.179). Catalysed by 3-oxoacyl-[acyl-carrier-protein] synthase II: 125775071.
* Uridine <=> alpha-D-Ribose 1-phosphate. Uridine + Orthophosphate <=> Uracil + alpha-D-Ribose 1-phosphate (R01876, EC 2.4.2.3). Catalysed by uridine phosphorylase: 125769851.
* FMN <=> FAD. ATP + FMN <=> Diphosphate + FAD (R00161, EC 2.7.7.2). Catalysed by FAD synthetase: 125774726.
* 5-Methoxy-2-methyl-3-(all-trans-polyprenyl)benzene-1,4-diol <=> 3-Demethylubiquinol. 5-Methoxy-2-methyl-3-(all-trans-polyprenyl)benzene-1,4-diol + Reduced acceptor + Oxygen <=> 3-Demethylubiquinol + Acceptor + H2O (R12067, EC 1.14.99.60). Catalysed by 3-demethoxyubiquinol 3-hydroxylase: Coq7.
* L-Cystathionine <=> L-Homocysteine. L-Cystathionine + H2O <=> L-Homocysteine + Ammonia + Pyruvate (R01286, EC 4.4.1.13). Catalysed by kynurenine---oxoglutarate transaminase / cysteine-S-conjugate beta-lyase / glutamine---phenylpyruvate transaminase: Kyat (125768509).
* 5-Carboxy-2-pentenoyl-CoA <=> (3S)-3-Hydroxyadipyl-CoA. 5-Carboxy-2-pentenoyl-CoA + H2O <=> (3S)-3-Hydroxyadipyl-CoA (R06942, EC 4.2.1.17). Catalysed by enoyl-CoA hydratase: Echs1; enoyl-CoA hydratase / long-chain 3-hydroxyacyl-CoA dehydrogenase: Mtpalpha.
* (3S)-3-Hydroxyadipyl-CoA <=> 3-Oxoadipyl-CoA. (3S)-3-Hydroxyadipyl-CoA + NAD+ <=> 3-Oxoadipyl-CoA + NADH + H+ (R06941, EC 1.1.1.35). Catalysed by 3-hydroxyacyl-CoA dehydrogenase: 125770920.
* D-Fructose 6-phosphate <=> D-Mannose 6-phosphate. D-Mannose 6-phosphate <=> D-Fructose 6-phosphate (R00772, EC 5.3.1.8). Catalysed by mannose-6-phosphate isomerase: Mpi (125765817).
* Oxaloacetate <=> L-Aspartate. L-Aspartate + 2-Oxoglutarate <=> Oxaloacetate + L-Glutamate (R00355, EC 2.6.1.1). Catalysed by aspartate aminotransferase, cytoplasmic: Got1; aspartate aminotransferase, mitochondrial: Got2.
* Pyruvate <=> L-Alanine. L-Alanine + 2-Oxoglutarate <=> Pyruvate + L-Glutamate (R00258, EC 2.6.1.2). Catalysed by alanine transaminase: 125772872.
* 7,8-Dihydroneopterin 3'-triphosphate <=> 6-Carboxy-5,6,7,8-tetrahydropterin. 7,8-Dihydroneopterin 3'-triphosphate + H2O <=> 6-Carboxy-5,6,7,8-tetrahydropterin + Acetaldehyde + Triphosphate (R09959, EC 4.1.2.50). Catalysed by 6-pyruvoyltetrahydropterin/6-carboxytetrahydropterin synthase: purple.
* Acetate <=> Acetyl-CoA. ATP + Acetate + CoA <=> AMP + Diphosphate + Acetyl-CoA (R00235, EC 6.2.1.1). Catalysed by acetyl-CoA synthetase: AcCoAS (125769379).
* L-Gulonate <=> L-Gulono-1,4-lactone. L-Gulono-1,4-lactone + H2O <=> L-Gulonate (R02933, EC 3.1.1.17). Catalysed by gluconolactonase: 125764600.
* 2-Oxo-3-hydroxy-4-phosphobutanoate <=> O-Phospho-4-hydroxy-L-threonine. O-Phospho-4-hydroxy-L-threonine + 2-Oxoglutarate <=> 2-Oxo-3-hydroxy-4-phosphobutanoate + L-Glutamate (R05085, EC 2.6.1.52). Catalysed by phosphoserine aminotransferase: 125774613.
* Pyridoxine phosphate <=> Pyridoxal phosphate. Pyridoxine phosphate + Oxygen <=> Hydrogen peroxide + Pyridoxal phosphate (R00278, EC 1.4.3.5). Catalysed by pyridoxamine 5'-phosphate oxidase: 125764350.
* Thiamin monophosphate <=> Thiamine. Thiamin monophosphate + H2O <=> Thiamine + Orthophosphate (R02135, EC 3.1.3.1, 3.1.3.2). Catalysed by alkaline phosphatase: 125760679, 125761005, 125767016, 125769857, 125769869, 125771298, 125771532, 125771971; low molecular weight phosphotyrosine protein phosphatase: 125760729, 125765172.
* Thiamine <=> Thiamin diphosphate. ATP + Thiamine <=> AMP + Thiamin diphosphate (R00619, EC 2.7.6.2). Catalysed by thiamine pyrophosphokinase: 125764750.
* L-Tryptophan <=> Tryptamine. L-Tryptophan <=> Tryptamine + CO2 (R00685, EC 4.1.1.105, 4.1.1.28). Catalysed by aromatic-L-amino-acid/L-tryptophan decarboxylase: 125761935.
* 17alpha-Hydroxypregnenolone <=> 17alpha-Hydroxyprogesterone. 17alpha-Hydroxypregnenolone + NAD+ <=> 17alpha-Hydroxyprogesterone + NADH + H+ (R03327, EC 1.1.1.145, 5.3.3.1). Catalysed by 3beta-hydroxy-Delta5-steroid dehydrogenase / steroid Delta-isomerase: 125767669.
* Pregnenolone <=> Progesterone. Pregnenolone + NAD+ <=> Progesterone + NADH + H+ (R02216, EC 1.1.1.145, 5.3.3.1). Catalysed by 3beta-hydroxy-Delta5-steroid dehydrogenase / steroid Delta-isomerase: 125767669.
* [Protein]-L-serine + UDP-N-acetyl-D-galactosamine <=> Tn antigen. UDP-N-acetyl-D-galactosamine + [Protein]-L-serine <=> UDP + Tn antigen (R05907, EC 2.4.1.41). Catalysed by polypeptide N-acetylgalactosaminyltransferase: 125760794, Pgant2 (125761380), Pgant3 (125762885), Pgant35A (125763173), Pgant5 (125763227), 125768855, Pgant9 (125769050), 125769052, 125769053, 125769054, 125769055, 125769056, 125769057, 125769061, 125770109, 125771061, Pgant1 (125771093), 125771787, Pgant7 (125771929).
* Tn antigen <=> Thomsen-Friedenreich antigen. UDP-D-galactose + Tn antigen <=> UDP + Thomsen-Friedenreich antigen (R05908, EC 2.4.1.122). Catalysed by glycoprotein-N-acetylgalactosamine 3-beta-galactosyltransferase: 125771625, 125775133.
* L-Threonine <=> 2-Oxobutanoate. L-Threonine <=> 2-Oxobutanoate + Ammonia (R00996, EC 4.3.1.19). Catalysed by threonine dehydratase: 125761713.
* L-Cystathionine <=> L-Cysteine. L-Cystathionine + H2O <=> L-Cysteine + Ammonia + 2-Oxobutanoate (R01001, EC 4.4.1.1). Catalysed by cystathionine gamma-lyase: Cth (125769108).
* L-Tyrosine <=> Tyramine. L-Tyrosine <=> Tyramine + CO2 (R00736, EC 4.1.1.28). Catalysed by aromatic-L-amino-acid/L-tryptophan decarboxylase: 125761935.
* (2R)-3-Sulfolactate <=> 3-Sulfopyruvate. (2R)-3-Sulfolactate + NAD+ <=> 3-Sulfopyruvate + NADH + H+ (R07136, EC 1.1.1.37). Catalysed by malate dehydrogenase: Mdh1; malate dehydrogenase: Mdh2.
* N-Acetylornithine <=> L-Ornithine. N-Acetylornithine + H2O <=> Acetate + L-Ornithine (R00669, EC 3.5.1.14). Catalysed by aminoacylase: 125762823.
* L-Aspartate <=> beta-Alanine. L-Aspartate <=> beta-Alanine + CO2 (R00489, EC 4.1.1.11, 4.1.1.15). Catalysed by glutamate decarboxylase: Gad1; sulfinoalanine decarboxylase / aspartate 1-decarboxylase: black (125761758), 125765035.
* Acetoacetate <=> (R)-3-Hydroxybutanoate. (R)-3-Hydroxybutanoate + NAD+ <=> Acetoacetate + NADH + H+ (R01361, EC 1.1.1.30). Catalysed by 3-hydroxybutyrate dehydrogenase: 125761041.
* L-Serine <=> Pyruvate. L-Serine <=> Pyruvate + Ammonia (R00220, EC 4.3.1.19). Catalysed by threonine dehydratase: 125761713.
* Spermine <=> 3-Aminopropanal. Spermine + Oxygen + H2O <=> Spermidine + 3-Aminopropanal + Hydrogen peroxide (R09076, EC 1.5.3.16). Catalysed by spermine oxidase: 125768596.
* 3-Aminopropanal <=> beta-Alanine. 3-Aminopropanal + NAD+ + H2O <=> beta-Alanine + NADH + H+ (R00904, EC 1.2.1.3, 1.2.1.5). Catalysed by aldehyde dehydrogenase (NAD+): 125761710, Aldh, 125766128; aldehyde dehydrogenase (NAD(P)+): Aldh-III (125768851); aldehyde dehydrogenase family 7 member A1: Aldh7A1.
* N-Acetyl-alpha-D-galactosamine 1-phosphate <=> UDP-N-acetyl-D-galactosamine. UTP + N-Acetyl-alpha-D-galactosamine 1-phosphate <=> Diphosphate + UDP-N-acetyl-D-galactosamine (R10183, EC 2.7.7.83). Catalysed by UDP-N-acetylglucosamine/UDP-N-acetylgalactosamine diphosphorylase: mmy.
* (S)-Malate <=> Pyruvate + CO2. (S)-Malate + NADP+ <=> Pyruvate + CO2 + NADPH + H+ (R00216, EC 1.1.1.40). Catalysed by malate dehydrogenase (oxaloacetate-decarboxylating)(NADP+): Men-b (125761267), Men (125771174).
* Sulfate <=> Adenylyl sulfate. ATP + Sulfate <=> Diphosphate + Adenylyl sulfate (R00529, EC 2.7.7.4). Catalysed by 3'-phosphoadenosine 5'-phosphosulfate synthase: Papss (125764634).
* Adenylyl sulfate <=> 3'-Phosphoadenylyl sulfate. ATP + Adenylyl sulfate <=> ADP + 3'-Phosphoadenylyl sulfate (R00509, EC 2.7.1.25). Catalysed by 3'-phosphoadenosine 5'-phosphosulfate synthase: Papss.
* 2,5-Dioxopentanoate <=> 2-Oxoglutarate. 2,5-Dioxopentanoate + NADP+ + H2O <=> 2-Oxoglutarate + NADPH + H+ (R00264, EC 1.2.1.3). Catalysed by aldehyde dehydrogenase (NAD+): 125761710, Aldh, 125766128.
* Phenylpyruvate <=> L-Phenylalanine. L-Phenylalanine + 2-Oxoglutarate <=> Phenylpyruvate + L-Glutamate (R00694, EC 2.6.1.1, 2.6.1.5). Catalysed by tyrosine aminotransferase: Tat; aspartate aminotransferase, cytoplasmic: Got1; aspartate aminotransferase, mitochondrial: Got2.
* L-Glutamate 5-semialdehyde <=> L-Glutamate. L-Glutamate 5-semialdehyde + NADP+ + H2O <=> L-Glutamate + NADPH + H+ (R13148, EC 1.2.1.88). Catalysed by 1-pyrroline-5-carboxylate dehydrogenase: P5CDh1 (125760795).
* Sarcosine <=> Glycine. Sarcosine + Tetrahydrofolate + Electron-transferring flavoprotein <=> Glycine + 5,10-Methylenetetrahydrofolate + Reduced electron-transferring flavoprotein (R00611, EC 1.5.8.3). Catalysed by sarcosine dehydrogenase: Sardh (125767575).
* D-Mannose 6-phosphate <=> 3-Deoxy-D-glycero-D-galacto-non-2-ulopyranosonate 9-phosphate. Phosphoenolpyruvate + D-Mannose 6-phosphate + H2O <=> 3-Deoxy-D-glycero-D-galacto-non-2-ulopyranosonate 9-phosphate + Orthophosphate (R11439, EC 2.5.1.132). Catalysed by sialic acid synthase: NANS.
* 3-Deoxy-D-glycero-D-galacto-non-2-ulopyranosonate <=> CMP-3-deoxy-D-glycero-D-galacto-non-2-ulopyranosonate. CTP + 3-Deoxy-D-glycero-D-galacto-non-2-ulopyranosonate <=> Diphosphate + CMP-3-deoxy-D-glycero-D-galacto-non-2-ulopyranosonate (R11441, EC 2.7.7.92). Catalysed by N-acylneuraminate/3-deoxy-D-glycero-D-galacto-nononate cytidylyltransferase: Csas.
* UDP-glucuronate <=> UDP-D-xylose. UDP-glucuronate <=> UDP-D-xylose + CO2 (R01384, EC 4.1.1.35). Catalysed by UDP-glucuronate decarboxylase: Uxs (125766551).
* myo-Inositol <=> D-Glucuronate. myo-Inositol + Oxygen <=> D-Glucuronate + H2O (R01184, EC 1.13.99.1). Catalysed by inositol oxygenase: 125766499.
* N-Acetyl-D-glucosamine <=> N-Acetyl-D-glucosamine 6-phosphate. ATP + N-Acetyl-D-glucosamine <=> ADP + N-Acetyl-D-glucosamine 6-phosphate (R01201, EC 2.7.1.59). Catalysed by N-acetylglucosamine kinase: 125771077.
* N-Acylsphingosine <=> Glucosylceramide. UDP-glucose + N-Acylsphingosine <=> UDP + Glucosylceramide (R01497, EC 2.4.1.80). Catalysed by ceramide glucosyltransferase: GlcT (125771816).
* Sphingosine 1-phosphate <=> Ethanolamine phosphate. Sphingosine 1-phosphate <=> Ethanolamine phosphate + Hexadecenal (R06516, EC 4.1.2.27). Catalysed by sphinganine-1-phosphate aldolase: Sply (125774698).
* Betaine aldehyde <=> Betaine. Betaine aldehyde + NAD+ + H2O <=> Betaine + NADH + 2 H+ (R02565, EC 1.2.1.8). Catalysed by aldehyde dehydrogenase family 7 member A1: Aldh7A1.
* Betaine aldehyde <=> Betaine. Betaine aldehyde + NADP+ + H2O <=> Betaine + NADPH + 2 H+ (R02566, EC 1.2.1.8). Catalysed by aldehyde dehydrogenase family 7 member A1: Aldh7A1.
* Lactosylceramide <=> Globotriaosylceramide. UDP-D-galactose + Lactosylceramide <=> UDP + Globotriaosylceramide (R05960, EC 2.4.1.228). Catalysed by lactosylceramide 4-alpha-galactosyltransferase: 125774988.
* Hexadecanoic acid <=> Palmitoyl-CoA. ATP + Hexadecanoic acid + CoA <=> AMP + Palmitoyl-CoA + Diphosphate (R01280, EC 6.2.1.3). Catalysed by long-chain-fatty-acid---CoA ligase: Acsl (125766473), 125770056; long-chain-fatty-acid---CoA ligase: bgm (125765558).
* Ubiquinone + NADH + H+ => Ubiquinol + NAD+. Ubiquinone + NADH + H+ + 4 H+ <=> Ubiquinol + NAD+ + 4 H+ (R11945, EC 7.1.1.2). Catalysed by NADH-ubiquinone oxidoreductase chain 1: ND1 (76054184); NADH-ubiquinone oxidoreductase chain 2: ND2 (76054167); NADH-ubiquinone oxidoreductase chain 3: ND3 (76054174); NADH-ubiquinone oxidoreductase chain 4: ND4 (76054181); NADH-ubiquinone oxidoreductase chain 4L: ND4L (76054160); NADH-ubiquinone oxidoreductase chain 5: ND5 (76054180); NADH-ubiquinone oxidoreductase chain 6: ND6 (76054183); NADH dehydrogenase (ubiquinone) Fe-S protein 1: ND-75 (125763057); NADH dehydrogenase (ubiquinone) Fe-S protein 2: 125768865, 125770526; NADH dehydrogenase (ubiquinone) Fe-S protein 3: ND-30 (125772006); NADH dehydrogenase (ubiquinone) Fe-S protein 7: 125763812, ND-20 (125767914); NADH dehydrogenase (ubiquinone) Fe-S protein 8: ND-23 (125761018); NADH dehydrogenase (ubiquinone) flavoprotein 1: ND-51 (125763727); NADH dehydrogenase (ubiquinone) flavoprotein 2: ND-24 (125765981).
* Ubiquinone + Succinate <=> Ubiquinol + Fumarate (R13223, EC 1.3.5.1). Catalysed by succinate dehydrogenase (ubiquinone) flavoprotein subunit: SdhA; succinate dehydrogenase (ubiquinone) iron-sulfur subunit: SdhB.
* D-Ribose 5-phosphate <=> 5-Phospho-alpha-D-ribose 1-diphosphate. ATP + D-Ribose 5-phosphate <=> AMP + 5-Phospho-alpha-D-ribose 1-diphosphate (R01049, EC 2.7.6.1). Catalysed by ribose-phosphate pyrophosphokinase: Prps (125770465).
* (Glc)3 (GlcNAc)2 (Man)9 (PP-Dol)1 + Protein asparagine <=> Dolichyl diphosphate + (Glc)3 (GlcNAc)2 (Man)9 (Asn)1. Protein asparagine + G00008 <=> Dolichyl diphosphate + G00009 (R05976, EC 2.4.99.18). Catalysed by dolichyl-diphosphooligosaccharide---protein glycosyltransferase subunit 4: 125767745; dolichyl-diphosphooligosaccharide---protein glycosyltransferase: Stt3A (125764168), Stt3B (125764970); dolichyl-diphosphooligosaccharide---protein glycosyltransferase subunit 1 (ribophorin I): 125766645; dolichyl-diphosphooligosaccharide---protein glycosyltransferase subunit 2 (ribophorin II): OstDelta (125769934); dolichyl-diphosphooligosaccharide---protein glycosyltransferase subunit DAD1/OST2: Dad1 (125761180); dolichyl-diphosphooligosaccharide---protein glycosyltransferase subunit DDOST/WBP1: Ost48 (125771979).
* Malonyl-[acyl-carrier protein] + Hexadecanoyl-[acp] <=> 3-Oxostearoyl-[acp]. Hexadecanoyl-[acp] + Malonyl-[acyl-carrier protein] <=> 3-Oxostearoyl-[acp] + Acyl-carrier protein + CO2 (R07762, EC 2.3.1.179, 2.3.1.199). Catalysed by 3-oxoacyl-[acyl-carrier-protein] synthase II: 125775071; elongation of very long chain fatty acids protein 6: Baldspot (125771705).
* Tetradecanoyl-[acp] <=> Tetradecanoic acid. Tetradecanoyl-[acp] + H2O <=> Acyl-carrier protein + Tetradecanoic acid (R08159, EC 3.1.2.14). Catalysed by fatty acid synthase, animal type: FASN3, 125761106, 125761107, FASN1.
* Hexadecanoyl-[acp] <=> Hexadecanoic acid. Hexadecanoyl-[acp] + H2O <=> Acyl-carrier protein + Hexadecanoic acid (R01706, EC 2.3.1.85). Catalysed by fatty acid synthase, animal type: FASN3, 125761106, 125761107, FASN1.
* Hexadecanoic acid <=> Palmitoyl-CoA. Palmitoyl-CoA + H2O <=> CoA + Hexadecanoic acid (R01274, EC 3.1.2.22). Catalysed by palmitoyl-protein thioesterase: Ppt1 (125760977), Ppt2 (125762538).
* Palmitoyl-CoA + Retinol <=> CoA + Retinyl palmitate (R02367, EC 2.3.1.76). Catalysed by diacylglycerol O-acyltransferase 1: mdy.
* Retinol <=> Retinal. Retinol + NAD+ <=> Retinal + NADH + H+ (R02124, EC 1.1.1.1, 1.1.1.105). Catalysed by S-(hydroxymethyl)glutathione dehydrogenase / alcohol dehydrogenase: Fdh (125769651); all-trans-retinol dehydrogenase (NAD+): 125762115, 125766169.
* Links Retinol and Retinyl ester. Acyl-CoA + Retinol <=> CoA + Retinyl ester (R02366, EC 2.3.1.76). Catalysed by diacylglycerol O-acyltransferase 1: mdy.
* 11-cis-Retinol <=> 11-cis-Retinyl palmitate. Palmitoyl-CoA + 11-cis-Retinol <=> CoA + 11-cis-Retinyl palmitate (R08381, EC 2.3.1.76). Catalysed by diacylglycerol O-acyltransferase 1: mdy.
* Retinol <=> Retinal. Retinol + NADP+ <=> Retinal + NADPH + H+ (R08379, EC 1.1.1.300). Catalysed by dehydrogenase/reductase SDR family member 4: Dhrs4 (125767825); retinol dehydrogenase 12: 125768215, 125768240, 125771702.
* CoA <=> Acyl-carrier protein. CoA + Apo-[acyl-carrier protein] <=> Adenosine 3',5'-bisphosphate + Acyl-carrier protein (R01625, EC 2.7.8.-). Catalysed by 4'-phosphopantetheinyl transferase: 125771179.
* Malonyl-CoA <=> Very-long-chain 3-oxoacyl-CoA. Very-long-chain acyl-CoA + Malonyl-CoA <=> Very-long-chain 3-oxoacyl-CoA + CO2 + CoA (R10825, EC 2.3.1.199). Catalysed by elongation of very long chain fatty acids protein 6: Baldspot; elongation of very long chain fatty acids protein 4: 125767548; elongation of very long chain fatty acids protein 7: 125760813, 125760815, Elovl7 (125765332), sit (125766356), 125767990.
* Acetoacetyl-CoA <=> Acetoacetate. Succinyl-CoA + Acetoacetate <=> Succinate + Acetoacetyl-CoA (R00410, EC 2.8.3.5). Catalysed by 3-oxoacid CoA-transferase: SCOT (125770454).
* Cholesterol <=> 7-Dehydrocholesterol. Cholesterol + Oxygen + NADH + H+ <=> 7-Dehydrocholesterol + NAD+ + 2 H2O (R11007, EC 1.14.19.21). Catalysed by cholesterol 7-desaturase: nvd (125771269).
* Cholesterol <=> 7-Dehydrocholesterol. Cholesterol + Oxygen + NADPH + H+ <=> 7-Dehydrocholesterol + NADP+ + 2 H2O (R11008, EC 1.14.19.21). Catalysed by cholesterol 7-desaturase: nvd.
* Carnosine <=> beta-Alanyl-N(pi)-methyl-L-histidine. S-Adenosyl-L-methionine + Carnosine <=> S-Adenosyl-L-homocysteine + beta-Alanyl-N(pi)-methyl-L-histidine (R02144, EC 2.1.1.22). Catalysed by carnosine N-methyltransferase: 125768554.
* beta-Alanine <=> Carnosine. Carnosine + H2O <=> beta-Alanine + L-Histidine (R01166, EC 3.4.13.18). Catalysed by cytosolic nonspecific dipeptidase: Cndp2 (125768687).
* 3-Oxopropanoate <=> beta-Alanine. beta-Alanine + 2-Oxoglutarate <=> 3-Oxopropanoate + L-Glutamate (R00908, EC 2.6.1.19). Catalysed by 4-aminobutyrate aminotransferase / (S)-3-amino-2-methylpropionate transaminase: Gabat.
* Methylmalonate <=> (R)-Methylmalonyl-CoA. Methylmalonate + CoA + ATP <=> (R)-Methylmalonyl-CoA + AMP + Diphosphate (R03383, EC 6.2.1.-). Catalysed by malonyl-CoA/methylmalonyl-CoA synthetase: Acsf3 (125768364).
* Propanoyl-CoA <=> 2-Methylacetoacetyl-CoA. Propanoyl-CoA + Acetyl-CoA <=> CoA + 2-Methylacetoacetyl-CoA (R00927, EC 2.3.1.16). Catalysed by acetyl-CoA acyltransferase 2: yip2; acetyl-CoA acyltransferase: Mtpbeta.
* Propanoyl-CoA <=> Enzyme N6-(S-propyldihydrolipoyl)lysine. Propanoyl-CoA + Enzyme N6-(dihydrolipoyl)lysine <=> CoA + Enzyme N6-(S-propyldihydrolipoyl)lysine (R10998, EC 2.3.1.168). Catalysed by 2-oxoisovalerate dehydrogenase E2 component (dihydrolipoyl transacylase): Dbct.
* L-Glutamate <=> L-Glutamine. L-Glutamine + H2O <=> L-Glutamate + Ammonia (R00256, EC 3.5.1.2, 6.3.5.5). Catalysed by glutaminase: GLS (125765922); carbamoyl-phosphate synthase / aspartate carbamoyltransferase / dihydroorotase: rudimentary.
* 2-Oxoglutaramate <=> 2-Oxoglutarate. 2-Oxoglutaramate + H2O <=> 2-Oxoglutarate + Ammonia (R00269, EC 3.5.1.3). Catalysed by omega-amidase: 125762919, 125762920, 125774896.
* 2-Oxoglutarate <=> L-Glutamate. 2 L-Glutamate + NAD+ <=> L-Glutamine + 2-Oxoglutarate + NADH + H+ (R00093, EC 1.4.1.14). Catalysed by glutamate synthase (NADH): 125772032.
* L-Glutamate <=> (S)-1-Pyrroline-5-carboxylate. (S)-1-Pyrroline-5-carboxylate + NAD+ + 2 H2O <=> L-Glutamate + NADH + H+ (R00707, EC 1.2.1.88). Catalysed by 1-pyrroline-5-carboxylate dehydrogenase: P5CDh1.
* 2-Oxoglutarate <=> L-Glutamate. L-Glutamate + NAD+ + H2O <=> 2-Oxoglutarate + Ammonia + NADH + H+ (R00243, EC 1.4.1.3). Catalysed by glutamate dehydrogenase (NAD(P)+): Gdh, bb8.
* Glycine + 2-Oxoglutarate <=> Glyoxylate + L-Glutamate. Glycine + H2O + Oxygen <=> Glyoxylate + Ammonia + Hydrogen peroxide (R00366, EC 1.4.3.3). Catalysed by D-amino-acid oxidase: 125765853, Daao2 (125775209).
* Glyoxylate <=> Glycolate. Glycolate + NADP+ <=> Glyoxylate + NADPH + H+ (R00465, EC 1.1.1.79). Catalysed by glyoxylate/hydroxypyruvate reductase: 125762444, 125762445, 125765092.
* (4R)-4-Hydroxy-2-oxoglutarate <=> L-erythro-4-Hydroxyglutamate. L-erythro-4-Hydroxyglutamate + 2-Oxoglutarate <=> (4R)-4-Hydroxy-2-oxoglutarate + L-Glutamate (R05052, EC 2.6.1.1). Catalysed by aspartate aminotransferase, cytoplasmic: Got1; aspartate aminotransferase, mitochondrial: Got2.
* L-erythro-4-Hydroxyglutamate <=> L-1-Pyrroline-3-hydroxy-5-carboxylate. L-1-Pyrroline-3-hydroxy-5-carboxylate + NAD+ + 2 H2O <=> L-erythro-4-Hydroxyglutamate + NADH + H+ (R04444, EC 1.2.1.88). Catalysed by 1-pyrroline-5-carboxylate dehydrogenase: P5CDh1.
* L-erythro-4-Hydroxyglutamate <=> L-1-Pyrroline-3-hydroxy-5-carboxylate. L-1-Pyrroline-3-hydroxy-5-carboxylate + NADP+ + 2 H2O <=> L-erythro-4-Hydroxyglutamate + NADPH + H+ (R04445, EC 1.2.1.88). Catalysed by 1-pyrroline-5-carboxylate dehydrogenase: P5CDh1.
* L-erythro-4-Hydroxyglutamate <=> L-4-Hydroxyglutamate semialdehyde. L-erythro-4-Hydroxyglutamate + NADH + H+ <=> L-4-Hydroxyglutamate semialdehyde + NAD+ + H2O (R05051, EC 1.2.1.88). Catalysed by 1-pyrroline-5-carboxylate dehydrogenase: P5CDh1.
* L-Serine + Glyoxylate <=> Glycine + Hydroxypyruvate. L-Serine + Pyruvate <=> Hydroxypyruvate + L-Alanine (R00585, EC 2.6.1.51). Catalysed by alanine-glyoxylate transaminase / serine-glyoxylate transaminase / serine-pyruvate transaminase: Agxt, 125768297.
* Pyridoxine <=> Pyridoxine phosphate. ATP + Pyridoxine <=> ADP + Pyridoxine phosphate (R01909, EC 2.7.1.35). Catalysed by pyridoxine kinase: 125770698.
* Pyridoxine <=> Pyridoxine phosphate. Pyridoxine + Orthophosphate <=> Pyridoxine phosphate + H2O (R01911, EC 3.1.3.74). Catalysed by pyridoxal phosphate phosphatase PHOSPHO2: 125761450.
* Hydroxypyruvate <=> 2-Hydroxy-3-oxopropanoate (R01394, EC 5.3.1.22). Catalysed by hydroxypyruvate isomerase: Gip (125766016).
* Glycine <=> L-2-Amino-3-oxobutanoic acid. Acetyl-CoA + Glycine <=> CoA + L-2-Amino-3-oxobutanoic acid (R00371, EC 2.3.1.29). Catalysed by glycine C-acetyltransferase: Gcat (125771403).
* Glycine <=> L-Threonine. L-Threonine <=> Glycine + Acetaldehyde (R00751, EC 4.1.2.48). Catalysed by threonine aldolase: 125764886.
